Organism: Bos taurus
Category: Metabolic

Summary:
A triglyceride (TG, triacylglycerol, TAG, or triacylglyceride) is an ester derived from glycerol and three fatty acids. Triglycerides are the main constituents of body fat in humans and other animals, as well as vegetable fat. They are also present in the blood to enable the bidirectional transference of adipose fat and blood glucose from the liver, and are a major component of human skin oils (Wikipedia). De novo biosynthesis of triglycerides is also known as the phosphatidic acid pathway, and it is mainly associated with the liver and adipose tissue. All membrane-localized enzymes are coloured dark green in the image. First, dihydroxyacetone phosphate (or glycerone phosphate) from glycolysis is used by the cytosolic enzyme glycerol-3-phosphate dehydrogenase [NAD(+)] to synthesize sn-glycerol 3-phosphate. Second, the mitochondrial outer membrane enzyme glycerol-3-phosphate acyltransferase esterifies an acyl-group to the sn-1 position of sn-glycerol 3-phosphate to form 1-acyl-sn-glycerol 3-phosphate (lysophosphatidic acid or LPA). The next three steps are localized to the endoplasmic reticulum membrane. The enzyme 1-acyl-sn-glycerol-3-phosphate acyltransferase converts LPA into phosphatidic acid (1,2-diacyl-sn-glycerol 3-phosphate) by esterifying an acyl-group to the sn-2 position of the glycerol backbone. Next, magnesium-dependent phosphatidate phosphatase catalyzes the conversion of phosphatidic acid into diacylglycerol. Last, the enzyme diacylglycerol O-acyltransferase synthesizes triacylglycerol from diacylglycerol and a fatty acyl-CoA.

Proteins:
Glycerol-3-phosphate dehydrogenase [NAD(+)], cytoplasmic (GPD1, Q5EA88); Dihydroxyacetone phosphate acyltransferase (GNPAT, A4IF87); Lipin 1 (LPIN1, E1BPE8); Diacylglycerol O-acyltransferase 1 (DGAT1, Q8MK44); 1-acyl-sn-glycerol-3-phosphate acyltransferase alpha (AGPAT1, Q95JH2)

Metabolites:
Coenzyme A; DG(18:1(11Z)/18:1(9Z)/0:0); Dihydroxyacetone phosphate; Eicosanoyl-CoA; Glycerol 3-phosphate; Hydrogen Ion; LPA(18:1(11Z)/0:0); NAD; NADH; Oleoyl-CoA; PA(18:1(11Z)/18:1(9Z)); Phosphate; TG(18:1(11Z)/18:1(9Z)/20:0); Water; cis-Vaccenoyl-CoA

Reactions and transport:
1. NADH + Dihydroxyacetone phosphate + Hydrogen Ion => NAD + Glycerol 3-phosphate; enzyme: Glycerol-3-phosphate dehydrogenase [NAD(+)], cytoplasmic (GPD1)
2. Glycerol 3-phosphate + cis-Vaccenoyl-CoA => Coenzyme A + LPA(18:1(11Z)/0:0); enzyme: Dihydroxyacetone phosphate acyltransferase (GNPAT)
3. Transport: LPA(18:1(11Z)/0:0) [Mitochondrial Outer Membrane] => LPA(18:1(11Z)/0:0) [Endoplasmic Reticulum Membrane]
4. Oleoyl-CoA + LPA(18:1(11Z)/0:0) => Coenzyme A + PA(18:1(11Z)/18:1(9Z)); enzyme: 1-acyl-sn-glycerol-3-phosphate acyltransferase alpha (AGPAT1)
5. Water + PA(18:1(11Z)/18:1(9Z)) => DG(18:1(11Z)/18:1(9Z)/0:0) + Phosphate; enzyme: Lipin 1 (LPIN1)
6. Eicosanoyl-CoA + DG(18:1(11Z)/18:1(9Z)/0:0) => Coenzyme A + TG(18:1(11Z)/18:1(9Z)/20:0); enzyme: Diacylglycerol O-acyltransferase 1 (DGAT1)

Linked pathways:
Glycolysis via Dihydroxyacetone phosphate

Pathway: De Novo Triacylglycerol Biosynthesis TG(18:1(11Z)/18:1(9Z)/20:0) (SMP0074877, PW075893)